Pathway: Cysteine and methionine metabolism - Nitrosomonas sp. Is79A3
KEGG pathway nii00270
Organism: Nitrosomonas sp. Is79A3 (Prokaryotes > Bacteria > Betaproteobacteria > Nitrosomonas)
Derived from the reference map by orthology, which does not show that the pathway is active here.
Only part of this genome's gene assignments is listed here.
Class: Metabolism > Amino acid metabolism

[Cysteine biosynthesis, serine => cysteine (module M00021, complete in this genome)]
1. L-Serine <=> O-Acetyl-L-serine. L-Serine + Acetyl-CoA <=> O-Acetyl-L-serine + CoA (R00586, EC 2.3.1.30). Catalysed by serine O-acetyltransferase: Nit79A3_3396.
2. O-Acetyl-L-serine + Hydrogen sulfide => L-Cysteine. O-Acetyl-L-serine + Hydrogen sulfide <=> L-Cysteine + Acetate (R00897, EC 2.5.1.47). Catalysed by cysteine synthase: Nit79A3_3397.

[Methionine biosynthesis, aspartate => homoserine => methionine (module M00017, partly present)]
1. L-Aspartate => 4-Phospho-L-aspartate. ATP + L-Aspartate <=> ADP + 4-Phospho-L-aspartate (R00480, EC 2.7.2.4). Catalysed by aspartate kinase: Nit79A3_1880.
2. 4-Phospho-L-aspartate => L-Aspartate 4-semialdehyde. L-Aspartate 4-semialdehyde + Orthophosphate + NADP+ <=> 4-Phospho-L-aspartate + NADPH + H+ (R02291, EC 1.2.1.11). Catalysed by aspartate-semialdehyde dehydrogenase: Nit79A3_2474.
3. L-Aspartate 4-semialdehyde <=> L-Homoserine. L-Homoserine + NAD+ <=> L-Aspartate 4-semialdehyde + NADH + H+ (R01773, EC 1.1.1.3). Catalysed by homoserine dehydrogenase: Nit79A3_0840. Alternatively: L-Homoserine + NADP+ <=> L-Aspartate 4-semialdehyde + NADPH + H+ (R01775, EC 1.1.1.3). Catalysed by homoserine dehydrogenase: Nit79A3_0840.
4. L-Homoserine <=> O-Succinyl-L-homoserine. Succinyl-CoA + L-Homoserine <=> CoA + O-Succinyl-L-homoserine (R01777, EC 2.3.1.46). Catalysed by homoserine O-acetyltransferase/O-succinyltransferase: Nit79A3_0537.
5. O-Succinyl-L-homoserine => L-Cystathionine. Reaction R03260.
6. From the product of step 3: L-Homoserine => O-Phospho-L-homoserine. Reaction R01771.
7. O-Phospho-L-homoserine => L-Cystathionine. Reaction R13363.
8. L-Cystathionine => L-Homocysteine. L-Cystathionine + H2O <=> L-Homocysteine + Ammonia + Pyruvate (R01286, EC 4.4.1.13). Catalysed by cysteine-S-conjugate beta-lyase: Nit79A3_2344.
9. L-Homocysteine => L-Methionine. 5-Methyltetrahydrofolate + L-Homocysteine <=> Tetrahydrofolate + L-Methionine (R00946, EC 2.1.1.13). Catalysed by 5-methyltetrahydrofolate--homocysteine methyltransferase: Nit79A3_2732. Alternatively: 5-Methyltetrahydropteroyltri-L-glutamate + L-Homocysteine <=> Tetrahydropteroyltri-L-glutamate + L-Methionine (R04405, EC 2.1.1.14). Catalysed by 5-methyltetrahydropteroyltriglutamate--homocysteine methyltransferase: Nit79A3_1938.

[Methionine degradation (module M00035, partly present)]
1. L-Methionine => S-Adenosyl-L-methionine. Orthophosphate + Diphosphate + S-Adenosyl-L-methionine <=> ATP + L-Methionine + H2O (R00177, EC 2.5.1.6). Catalysed by S-adenosylmethionine synthetase: Nit79A3_1912, Nit79A3_3021.
2. S-Adenosyl-L-methionine => S-Adenosyl-L-homocysteine. Reaction R04858.
3. S-Adenosyl-L-homocysteine => L-Homocysteine. S-Adenosyl-L-homocysteine + H2O <=> Adenosine + L-Homocysteine (R00192, EC 3.13.2.1). Catalysed by adenosylhomocysteinase: Nit79A3_1911.
4. L-Serine + L-Homocysteine => L-Cystathionine. Reaction R01290.

[Further reactions]
- S-Adenosylmethioninamine => 5'-Methylthioadenosine. S-Adenosylmethioninamine + Putrescine <=> 5'-Methylthioadenosine + Spermidine (R01920, EC 2.5.1.16). Catalysed by spermidine synthase: Nit79A3_1349.
- 5'-Methylthioadenosine => 5-Methylthio-D-ribose. 5'-Methylthioadenosine + H2O <=> Adenine + 5-Methylthio-D-ribose (R01401, EC 3.2.2.9). Catalysed by adenosylhomocysteine nucleosidase: Nit79A3_1067.
- 5'-Methylthioadenosine => S-Methyl-5-thio-D-ribose 1-phosphate. 5'-Methylthioadenosine + Orthophosphate <=> Adenine + S-Methyl-5-thio-D-ribose 1-phosphate (R01402, EC 2.4.2.28). Catalysed by purine-nucleoside/S-methyl-5'-thioadenosine phosphorylase / adenosine deaminase: Nit79A3_3149.
- S-Adenosyl-L-homocysteine => S-Ribosyl-L-homocysteine. S-Adenosyl-L-homocysteine + H2O <=> S-Ribosyl-L-homocysteine + Adenine (R00194, EC 3.2.2.9). Catalysed by adenosylhomocysteine nucleosidase: Nit79A3_1067.
- 5'-Methylthioadenosine => 5'-S-Methyl-5'-thioinosine. 5'-Methylthioadenosine + H2O <=> 5'-S-Methyl-5'-thioinosine + Ammonia (R09660, EC 3.5.4.31). Catalysed by 5-methylthioadenosine/S-adenosylhomocysteine deaminase: Nit79A3_2630.
- 5'-S-Methyl-5'-thioinosine => S-Methyl-5-thio-D-ribose 1-phosphate. 5'-S-Methyl-5'-thioinosine + Orthophosphate <=> Hypoxanthine + S-Methyl-5-thio-D-ribose 1-phosphate (R09668, EC 2.4.2.44). Catalysed by 5'-methylthioinosine phosphorylase: Nit79A3_2232.
- S-Inosyl-L-homocysteine => S-Adenosyl-L-homocysteine. S-Adenosyl-L-homocysteine + H2O <=> S-Inosyl-L-homocysteine + Ammonia (R00193, EC 3.5.4.28). Catalysed by 5-methylthioadenosine/S-adenosylhomocysteine deaminase: Nit79A3_2630.
- L-Homoserine => O-Acetyl-L-homoserine. Acetyl-CoA + L-Homoserine <=> CoA + O-Acetyl-L-homoserine (R01776, EC 2.3.1.31). Catalysed by homoserine O-acetyltransferase/O-succinyltransferase: Nit79A3_0537.
- 2-Oxobutanoate <=> (S)-2-Aminobutanoate. (S)-2-Aminobutanoate + 2-Oxoglutarate <=> 2-Oxobutanoate + L-Glutamate (R10991, EC 2.6.1.42). Catalysed by branched-chain amino acid aminotransferase: Nit79A3_1886.
- (S)-2-Aminobutanoate => gamma-L-Glutamyl-L-2-aminobutyrate. ATP + L-Glutamate + (S)-2-Aminobutanoate <=> ADP + Orthophosphate + gamma-L-Glutamyl-L-2-aminobutyrate (R10993, EC 6.3.2.2). Catalysed by glutamate---cysteine ligase: Nit79A3_2337.
- L-Cysteine <=> Pyruvate. L-Cysteine + H2O <=> Hydrogen sulfide + Pyruvate + Ammonia (R00782, EC 4.4.1.13). Catalysed by cysteine-S-conjugate beta-lyase: Nit79A3_2344.
- 3-Sulfino-L-alanine => 3-Sulfinylpyruvate. 3-Sulfino-L-alanine + 2-Oxoglutarate <=> 3-Sulfinylpyruvate + L-Glutamate (R02619, EC 2.6.1.1). Catalysed by aspartate aminotransferase: Nit79A3_1994.
- L-Cysteine <=> Mercaptopyruvate. L-Cysteine + 2-Oxoglutarate <=> Mercaptopyruvate + Glutamate (R00896, EC 2.6.1.1). Catalysed by aspartate aminotransferase: Nit79A3_1994.
- L-Cysteate <=> 3-Sulfopyruvate. L-Cysteate + 2-Oxoglutarate <=> 3-Sulfopyruvate + L-Glutamate (R02433, EC 2.6.1.1). Catalysed by aspartate aminotransferase: Nit79A3_1994.
- L-Cystine => Thiocysteine. L-Cystine + H2O <=> Pyruvate + Ammonia + Thiocysteine (R02408, EC 4.4.1.13). Catalysed by cysteine-S-conjugate beta-lyase: Nit79A3_2344.
- L-Serine => Dehydroalanine. L-Serine <=> Dehydroalanine + H2O (R00590, EC 4.3.1.17). Catalysed by L-serine dehydratase: Nit79A3_0662.
- O-Phospho-L-serine <=> 3-Phosphonooxypyruvate. O-Phospho-L-serine + 2-Oxoglutarate <=> 3-Phosphonooxypyruvate + L-Glutamate (R04173, EC 2.6.1.52). Catalysed by phosphoserine aminotransferase: Nit79A3_2832.
- 3-Phosphonooxypyruvate <=> 3-Phospho-D-glycerate. 3-Phospho-D-glycerate + NAD+ <=> 3-Phosphonooxypyruvate + NADH + H+ (R01513, EC 1.1.1.95). Catalysed by D-3-phosphoglycerate dehydrogenase / 2-oxoglutarate reductase: Nit79A3_0550, Nit79A3_2833.
- O-Phospho-L-serine => L-Cysteine. O-Phospho-L-serine + Hydrogen sulfide <=> L-Cysteine + Orthophosphate (R07274, EC 2.5.1.47). Catalysed by cysteine synthase: Nit79A3_3397.
- O-Acetyl-L-serine => S-Sulfo-L-cysteine. O-Acetyl-L-serine + Thiosulfate <=> S-Sulfo-L-cysteine + Acetate (R03132, EC 2.5.1.144). Catalysed by S-sulfo-L-cysteine synthase (O-acetyl-L-serine-dependent): Nit79A3_0218.
- (2R)-3-Sulfolactate <=> 3-Sulfopyruvate. (2R)-3-Sulfolactate + NAD+ <=> 3-Sulfopyruvate + NADH + H+ (R07136, EC 1.1.1.37). Catalysed by malate dehydrogenase: Nit79A3_1154.

[Modules complete in this genome]
- Cysteine biosynthesis, serine => cysteine (M00021)
